Alcanivorax-pacificus (paromita98/RECONSTRUCTION-OF-GENOME-SCALE-METABOLIC-MODEL): mycolate biosynthesis
Organism: Isoalcanivorax pacificus
66 reactions and 18 genes.

1. Propanoyl-CoA:carbon-dioxide ligase (ADP-forming) (rxn01355_c0), EC 6.4.1.3
   ATP + H2CO3 + Propionyl-CoA => Phosphate + H+ + ADP + D-methylmalonyl-CoA  (cytosol)
   Genes: NZ_CP004387_1_1924425_1922467 and (NZ_CP004387_1_1926837_1925233 or NZ_CP004387_1_2286497_2287969)
   KEGG R01859; MetaNetX MNXR103100

2. Dodecanoyl-[acyl-carrier protein]:malonyl-CoA C-acyltransferase(decarboxylating, oxoacyl- and enoyl-reducing) (rxn05324_c0), EC 2.3.1.86
   H+ + NADH + (2E)-Dodecenoyl-[acp] => NAD + Dodecanoyl-ACP  (cytosol)
   Genes: NZ_CP004387_1_1498145_1499656 or NZ_CP004387_1_2188191_2188967 or NZ_CP004387_1_2578796_2577306 or NZ_CP004387_1_4140380_4138749
   KEGG R04724; MetaNetX MNXR109080

3. dodecanoyl-[acyl-carrier-protein]:malonyl-[acyl-carrier-protein] C-acyltransferase (decarboxylating) (rxn05345_c0), EC 2.3.1.86
   H+ + Dodecanoyl-ACP + Malonyl-acyl-carrierprotein- => CO2 + 3-oxotetradecanoyl-acp + ACP  (cytosol)
   Genes: NZ_CP004387_1_1498145_1499656 or NZ_CP004387_1_1880070_1881305 or NZ_CP004387_1_2578796_2577306 or NZ_CP004387_1_2795694_2796902 or NZ_CP004387_1_4140380_4138749
   KEGG R04726; MetaNetX MNXR109082

4. (3R)-3-Hydroxytetradecanoyl-[acyl-carrier-protein]:NADP+ oxidoreductase (rxn05342_c0), EC 2.3.1.86
   NADP + HMA <=> H+ + NADPH + 3-oxotetradecanoyl-acp  (cytosol)
   Genes: NZ_CP004387_1_1498145_1499656 or NZ_CP004387_1_1878722_1879459 or NZ_CP004387_1_2578796_2577306 or NZ_CP004387_1_4140380_4138749
   KEGG R04566; MetaNetX MNXR94944

5. acetyl-CoA:[acyl-carrier-protein] S-acetyltransferase (rxn05349_c0), EC 2.3.1.38
   Acetyl-CoA + ACP <=> CoA + Acetyl-ACP  (cytosol)
   Genes: (NZ_CP004387_1_1159617_1162766 or NZ_CP004387_1_1174996_1180008 or NZ_CP004387_1_1179253_1184508) and (NZ_CP004387_1_1170067_1177032 or NZ_CP004387_1_1184903_1192474)
   KEGG R01624; MetaNetX MNXR95376

6. Acyl-[acyl-carrier-protein]:malonyl-[acyl-carrier-protein] C-acyltransferase (decarboxylating) (rxn05347_c0), EC 2.3.1.86
   H+ + Malonyl-acyl-carrierprotein- + Acetyl-ACP => CO2 + Acetoacetyl-ACP + ACP  (cytosol)
   Genes: NZ_CP004387_1_1498145_1499656 or NZ_CP004387_1_1880070_1881305 or NZ_CP004387_1_2578796_2577306 or NZ_CP004387_1_2795694_2796902 or NZ_CP004387_1_4140380_4138749
   KEGG R04355; MetaNetX MNXR100912

7. (3R)-3-Hydroxybutanoyl-[acyl-carrier protein]:NADP+ oxidoreductase (rxn05339_c0), EC 2.3.1.86
   NADP + (R)-3-Hydroxybutanoyl-[acyl-carrier protein] <=> H+ + NADPH + Acetoacetyl-ACP  (cytosol)
   Genes: NZ_CP004387_1_1498145_1499656 or NZ_CP004387_1_1878722_1879459 or NZ_CP004387_1_2578796_2577306 or NZ_CP004387_1_4140380_4138749
   KEGG R04533; MetaNetX MNXR94951

8. Malonyl-CoA:[acyl-carrier-protein] S-malonyltransferase (rxn05465_c0), EC 2.3.1.86
   Malonyl-CoA + ACP => CoA + Malonyl-acyl-carrierprotein-  (cytosol)
   Genes: NZ_CP004387_1_1498145_1499656 or NZ_CP004387_1_2578796_2577306 or NZ_CP004387_1_4140380_4138749
   KEGG R01626; MetaNetX MNXR101421

9. Octanoyl-[acyl-carrier protein]:malonyl-[acyl-carrier-protein] C-acyltransferase (decarboxylating) (rxn05343_c0), EC 2.3.1.86
   H+ + Octanoyl-ACP + Malonyl-acyl-carrierprotein- => CO2 + 3-oxodecanoyl-acp + ACP  (cytosol)
   Genes: NZ_CP004387_1_1498145_1499656 or NZ_CP004387_1_1880070_1881305 or NZ_CP004387_1_2578796_2577306 or NZ_CP004387_1_2795694_2796902 or NZ_CP004387_1_4140380_4138749
   KEGG R04960; MetaNetX MNXR109251

10. (3R)-3-Hydroxydecanoyl-[acyl-carrier-protein]:NADP+ oxidoreductase (rxn05338_c0), EC 2.3.1.86
   H+ + NADPH + 3-oxodecanoyl-acp => NADP + (R)-3-Hydroxydecanoyl-[acyl-carrier protein]  (cytosol)
   Genes: NZ_CP004387_1_1498145_1499656 or NZ_CP004387_1_1878722_1879459 or NZ_CP004387_1_2578796_2577306 or NZ_CP004387_1_4140380_4138749
   KEGG R04534; MetaNetX MNXR94941

11. (3R)-3-Hydroxybutanoyl-[acyl-carrier-protein] hydro-lyase (rxn05333_c0), EC 2.3.1.86
   (R)-3-Hydroxydecanoyl-[acyl-carrier protein] <=> H2O + (2E)-Decenoyl-[acp]  (cytosol)
   Genes: NZ_CP004387_1_1498145_1499656 or NZ_CP004387_1_2578796_2577306 or NZ_CP004387_1_2736362_2735931 or NZ_CP004387_1_2795094_2795603 or NZ_CP004387_1_4140380_4138749
   KEGG R04535; MetaNetX MNXR94876

12. Decanoyl-[acyl-carrier protein]:malonyl-CoA C-acyltransferase(decarboxylating, oxoacyl- and enoyl-reducing) (rxn05327_c0), EC 2.3.1.86
   H+ + NADH + (2E)-Decenoyl-[acp] => NAD + Decanoyl-ACP  (cytosol)
   Genes: NZ_CP004387_1_1498145_1499656 or NZ_CP004387_1_2188191_2188967 or NZ_CP004387_1_2578796_2577306 or NZ_CP004387_1_4140380_4138749
   KEGG R04961; MetaNetX MNXR109252

13. Decanoyl-[acyl-carrier protein]:malonyl-[acyl-carrier-protein] C-acyltransferase (decarboxylating) (rxn05348_c0), EC 2.3.1.86
   H+ + Decanoyl-ACP + Malonyl-acyl-carrierprotein- => CO2 + 3-oxododecanoyl-acp + ACP  (cytosol)
   Genes: NZ_CP004387_1_1498145_1499656 or NZ_CP004387_1_1880070_1881305 or NZ_CP004387_1_2578796_2577306 or NZ_CP004387_1_2795694_2796902 or NZ_CP004387_1_4140380_4138749
   KEGG R04963; MetaNetX MNXR109254

14. (3R)-3-Hydroxydodecanoyl-[acyl-carrier-protein]:NADP+ oxidoreductase (rxn05340_c0), EC 2.3.1.86
   NADP + D-3-Hydroxydodecanoyl-[acp] <=> H+ + NADPH + 3-oxododecanoyl-acp  (cytosol)
   Genes: NZ_CP004387_1_1498145_1499656 or NZ_CP004387_1_1878722_1879459 or NZ_CP004387_1_2578796_2577306 or NZ_CP004387_1_4140380_4138749
   KEGG R04964; MetaNetX MNXR94942

15. Tetradecanoyl-[acyl-carrier protein]:malonyl-[acyl-carrier-protein] C-acyltransferase (decarboxylating) (rxn05344_c0), EC 2.3.1.86
   H+ + Myristoyl-ACP + Malonyl-acyl-carrierprotein- => CO2 + 3-oxohexadecanoyl-acp + ACP  (cytosol)
   Genes: NZ_CP004387_1_1498145_1499656 or NZ_CP004387_1_1880070_1881305 or NZ_CP004387_1_2578796_2577306 or NZ_CP004387_1_2795694_2796902 or NZ_CP004387_1_4140380_4138749
   KEGG R04968; MetaNetX MNXR109257

16. (3R)-3-Hydroxypalmitoyl-[acyl-carrier-protein]:NADP+ oxidoreductase (rxn05336_c0), EC 2.3.1.86
   NADP + R-3-hydroxypalmitoyl-acyl-carrierprotein- <=> H+ + NADPH + 3-oxohexadecanoyl-acp  (cytosol)
   Genes: NZ_CP004387_1_1498145_1499656 or NZ_CP004387_1_1878722_1879459 or NZ_CP004387_1_2578796_2577306 or NZ_CP004387_1_4140380_4138749
   KEGG R04543; MetaNetX MNXR94946

17. butyryl-[acyl-carrier protein]:malonyl-[acyl-carrier-protein] C-acyltransferase (decarboxylating) (rxn05346_c0), EC 2.3.1.86
   H+ + Butyryl-ACP + Malonyl-acyl-carrierprotein- => CO2 + 3-Oxohexanoyl-[acp] + ACP  (cytosol)
   Genes: NZ_CP004387_1_1498145_1499656 or NZ_CP004387_1_1880070_1881305 or NZ_CP004387_1_2578796_2577306 or NZ_CP004387_1_2795694_2796902 or NZ_CP004387_1_4140380_4138749
   KEGG R04952; MetaNetX MNXR109245

18. (3R)-3-Hydroxyhexanoyl-[acyl-carrier-protein]:NADP+ oxidoreductase (rxn05337_c0), EC 2.3.1.86
   NADP + D-3-Hydroxyhexanoyl-[acp] <=> H+ + NADPH + 3-Oxohexanoyl-[acp]  (cytosol)
   Genes: NZ_CP004387_1_1498145_1499656 or NZ_CP004387_1_1878722_1879459 or NZ_CP004387_1_2578796_2577306 or NZ_CP004387_1_4140380_4138749
   KEGG R04953; MetaNetX MNXR94952

19. hexanoyl-[acyl-carrier protein]:malonyl-[acyl-carrier-protein] C-acyltransferase (decarboxylating) (rxn05350_c0), EC 2.3.1.86
   H+ + Hexanoyl-ACP + Malonyl-acyl-carrierprotein- => CO2 + 3-oxooctanoyl-acp + ACP  (cytosol)
   Genes: NZ_CP004387_1_1498145_1499656 or NZ_CP004387_1_1880070_1881305 or NZ_CP004387_1_2578796_2577306 or NZ_CP004387_1_2795694_2796902 or NZ_CP004387_1_4140380_4138749
   KEGG R04957; MetaNetX MNXR109248

20. (3R)-3-Hydroxyoctanoyl-[acyl-carrier-protein]:NADP+ oxidoreductase (rxn05341_c0), EC 2.3.1.86
   NADP + (R)-3-Hydroxyoctanoyl-[acyl-carrier protein] <=> H+ + NADPH + 3-oxooctanoyl-acp  (cytosol)
   Genes: NZ_CP004387_1_1498145_1499656 or NZ_CP004387_1_1878722_1879459 or NZ_CP004387_1_2578796_2577306 or NZ_CP004387_1_4140380_4138749
   KEGG R04536; MetaNetX MNXR94953

21. 3-oxoacyl-[acyl-carrier-protein] synthase (n-C12:1) (rxn07997_c0), EC 2.3.1.179, 2.3.1.41
   H+ + Malonyl-acyl-carrierprotein- + cis-dec-3-enoyl-[acyl-carrier protein] => CO2 + ACP + 3-oxo-cis-dodec-5-enoyl-[acyl-carrier protein]  (cytosol)
   Genes: NZ_CP004387_1_1880070_1881305 or NZ_CP004387_1_2795694_2796902

22. 3-oxoacyl-[acyl-carrier-protein] reductase (n-C12:1) (rxn07987_c0), EC 1.1.1.100
   H+ + NADPH + 3-oxo-cis-dodec-5-enoyl-[acyl-carrier protein] <=> NADP + (R)-3-hydroxy-cis-dodec-5-enoyl-[acyl-carrier protein]  (cytosol)
   Genes: NZ_CP004387_1_1878722_1879459

23. 3-hydroxyacyl-[acyl-carrier-protein] dehydratase (n-C12:1) (rxn07976_c0), EC 4.2.1.59, 4.2.1.58, 4.2.1.60, 4.2.1.61
   (R)-3-hydroxy-cis-dodec-5-enoyl-[acyl-carrier protein] => H2O + trans-3-cis-5-dodecenoyl-[acyl-carrier protein]  (cytosol)
   Genes: NZ_CP004387_1_2736362_2735931 or NZ_CP004387_1_2795094_2795603

24. enoyl-[acyl-carrier-protein] reductase (NADH) (n-C12:1) (rxn08386_c0), EC 1.3.1.9
   H+ + NADH + trans-3-cis-5-dodecenoyl-[acyl-carrier protein] <=> NAD + cis-dodec-5-enoyl-[acyl-carrier protein]  (cytosol)
   Genes: NZ_CP004387_1_2188191_2188967

25. 3-oxoacyl-[acyl-carrier-protein] synthase (n-C14:1) (rxn07998_c0), EC 2.3.1.179, 2.3.1.41
   H+ + Malonyl-acyl-carrierprotein- + cis-dodec-5-enoyl-[acyl-carrier protein] => CO2 + ACP + 3-oxo-cis-myristol-7-eoyl-[acyl-carrier protein]  (cytosol)
   Genes: NZ_CP004387_1_1880070_1881305 or NZ_CP004387_1_2795694_2796902

26. 3-oxoacyl-[acyl-carrier-protein] reductase (n-C14:1) (rxn07989_c0), EC 1.1.1.100
   H+ + NADPH + 3-oxo-cis-myristol-7-eoyl-[acyl-carrier protein] <=> NADP + (R)-3-hydroxy-cis-myristol-7-eoyl-[acyl-carrier protein]  (cytosol)
   Genes: NZ_CP004387_1_1878722_1879459

27. 3-hydroxyacyl-[acyl-carrier-protein] dehydratase (n-C14:1) (rxn07977_c0), EC 4.2.1.59, 4.2.1.58, 4.2.1.60, 4.2.1.61
   (R)-3-hydroxy-cis-myristol-7-eoyl-[acyl-carrier protein] => H2O + trans-3-cis-7-myristoleoyl-[acyl-carrier protein]  (cytosol)
   Genes: NZ_CP004387_1_2736362_2735931 or NZ_CP004387_1_2795094_2795603

28. enoyl-[acyl-carrier-protein] reductase (NADH) (n-C14:1) (rxn08390_c0), EC 1.3.1.9
   H+ + NADH + trans-3-cis-7-myristoleoyl-[acyl-carrier protein] <=> NAD + Tetradecenoyl-ACP  (cytosol)
   Genes: NZ_CP004387_1_2188191_2188967

29. 3-oxoacyl-[acyl-carrier-protein] synthase (n-C16:1) (rxn08000_c0), EC 2.3.1.179, 2.3.1.41
   H+ + Malonyl-acyl-carrierprotein- + Tetradecenoyl-ACP => CO2 + ACP + 3-oxo-cis-palm-9-eoyl-[acyl-carrier protein]  (cytosol)
   Genes: NZ_CP004387_1_1880070_1881305 or NZ_CP004387_1_2795694_2796902

30. 3-oxoacyl-[acyl-carrier-protein] reductase (n-C16:1) (rxn07991_c0), EC 1.1.1.100
   H+ + NADPH + 3-oxo-cis-palm-9-eoyl-[acyl-carrier protein] <=> NADP + (R)-3-hydroxy-cis-palm-9-eoyl-[acyl-carrier protein]  (cytosol)
   Genes: NZ_CP004387_1_1878722_1879459

31. 3-hydroxyacyl-[acyl-carrier-protein] dehydratase (n-C16:1) (rxn07978_c0), EC 4.2.1.59, 4.2.1.58, 4.2.1.60, 4.2.1.61
   (R)-3-hydroxy-cis-palm-9-eoyl-[acyl-carrier protein] => H2O + trans-3-cis-9-palmitoleoyl-[acyl-carrier protein]  (cytosol)
   Genes: NZ_CP004387_1_2736362_2735931 or NZ_CP004387_1_2795094_2795603

32. enoyl-[acyl-carrier-protein] reductase (NADH) (n-C16:1) (rxn08394_c0), EC 1.3.1.9
   H+ + NADH + trans-3-cis-9-palmitoleoyl-[acyl-carrier protein] <=> NAD + Hexadecenoyl-ACP  (cytosol)
   Genes: NZ_CP004387_1_2188191_2188967

33. 3-oxoacyl-[acyl-carrier-protein] synthase (n-C18:1) (rxn08002_c0), EC 2.3.1.179, 2.3.1.41
   H+ + Malonyl-acyl-carrierprotein- + Hexadecenoyl-ACP => CO2 + ACP + 3-oxo-cis-vacc-11-enoyl-[acyl-carrier protein]  (cytosol)
   Genes: NZ_CP004387_1_1880070_1881305 or NZ_CP004387_1_2795694_2796902

34. 3-oxoacyl-[acyl-carrier-protein] reductase (n-C18:1) (rxn07993_c0), EC 1.1.1.100
   H+ + NADPH + 3-oxo-cis-vacc-11-enoyl-[acyl-carrier protein] <=> NADP + (R)-3-hydroxy-cis-vacc-11-enoyl-[acyl-carrier protein]  (cytosol)
   Genes: NZ_CP004387_1_1878722_1879459

35. 3-hydroxyacyl-[acyl-carrier-protein] dehydratase (n-C18:1) (rxn07980_c0), EC 4.2.1.59, 4.2.1.58, 4.2.1.60, 4.2.1.61
   (R)-3-hydroxy-cis-vacc-11-enoyl-[acyl-carrier protein] => H2O + trans-3-cis-11-vacceoyl-[acyl-carrier protein]  (cytosol)
   Genes: NZ_CP004387_1_2736362_2735931 or NZ_CP004387_1_2795094_2795603

36. enoyl-[acyl-carrier-protein] reductase (NADH) (n-C18:1) (rxn08398_c0), EC 1.3.1.9
   H+ + NADH + trans-3-cis-11-vacceoyl-[acyl-carrier protein] <=> NAD + Octadecenoyl-ACP  (cytosol)
   Genes: NZ_CP004387_1_2188191_2188967

37. 3-oxoacyl-[acyl-carrier-protein] synthase (n-C18:0) (rxn08001_c0), EC 2.3.1.179, 2.3.1.41
   H+ + Malonyl-acyl-carrierprotein- + Palmitoyl-ACP => CO2 + ACP + 3-Oxooctadecanoyl-[acyl-carrier protein]  (cytosol)
   Genes: NZ_CP004387_1_1880070_1881305 or NZ_CP004387_1_2795694_2796902

38. 3-oxoacyl-[acyl-carrier-protein] reductase (n-C18:0) (rxn07992_c0), EC 1.1.1.100
   H+ + NADPH + 3-Oxooctadecanoyl-[acyl-carrier protein] <=> NADP + R-3-Hydroxyoctadecanoyl-acyl-carrierprotein-  (cytosol)
   Genes: NZ_CP004387_1_1878722_1879459

39. 3-hydroxyacyl-[acyl-carrier-protein] dehydratase (n-C18:0) (rxn07979_c0), EC 4.2.1.59, 4.2.1.58, 4.2.1.60, 4.2.1.61
   R-3-Hydroxyoctadecanoyl-acyl-carrierprotein- => H2O + trans-octadec-2-enoyl-[acyl-carrier protein]  (cytosol)
   Genes: NZ_CP004387_1_2736362_2735931 or NZ_CP004387_1_2795094_2795603
   KEGG R07764; MetaNetX MNXR94883

40. b-ketoacyl synthetase (Iso-C14:0) (rxn13667_c0), EC 2.3.1.179, 2.3.1.41
   12 H+ + 8 NADPH + 4 Malonyl-acyl-carrierprotein- + Iso-C6:0 ACP => 4 H2O + 4 CO2 + 8 NADP + 4 ACP + Iso-C14:0 ACP  (cytosol)
   Genes: NZ_CP004387_1_1880070_1881305 or NZ_CP004387_1_2795694_2796902

41. b-ketoacyl synthetase (Iso-C15:0) (rxn13668_c0), EC 2.3.1.179, 2.3.1.41
   12 H+ + 8 NADPH + 4 Malonyl-acyl-carrierprotein- + Iso-C7:0 ACP => 4 H2O + 4 CO2 + 8 NADP + 4 ACP + iso-C15:0 ACP  (cytosol)
   Genes: NZ_CP004387_1_1880070_1881305 or NZ_CP004387_1_2795694_2796902

42. b-ketoacyl synthetase (C15:0) (rxn13669_c0), EC 2.3.1.179, 2.3.1.41
   15 H+ + 10 NADPH + 5 Malonyl-acyl-carrierprotein- + Fatty Acid (n-C5:0 ACP) => 5 H2O + 5 CO2 + 10 NADP + 5 ACP + pentadecanoyl-ACP (n-C15:0ACP)  (cytosol)
   Genes: NZ_CP004387_1_1880070_1881305 or NZ_CP004387_1_2795694_2796902

43. b-ketoacyl synthetase (Iso-C16:0) (rxn13671_c0), EC 2.3.1.179, 2.3.1.41
   15 H+ + 10 NADPH + 5 Malonyl-acyl-carrierprotein- + Iso-C6:0 ACP => 5 H2O + 5 CO2 + 10 NADP + 5 ACP + Iso-C16:0 ACP  (cytosol)
   Genes: NZ_CP004387_1_1880070_1881305 or NZ_CP004387_1_2795694_2796902

44. b-ketoacyl synthetase (C17:0) (rxn13673_c0), EC 2.3.1.179, 2.3.1.41
   18 H+ + 12 NADPH + 6 Malonyl-acyl-carrierprotein- + Fatty Acid (n-C5:0 ACP) => 6 H2O + 6 CO2 + 12 NADP + 6 ACP + heptadecanoyl-ACP (n-C17:0ACP)  (cytosol)
   Genes: NZ_CP004387_1_1880070_1881305 or NZ_CP004387_1_2795694_2796902

45. MALONYL-ACPDECARBOX-RXN (rxn27984_c0), EC 2.3.1.179, 2.3.1.41
   H+ + Malonyl-acyl-carrierprotein- => CO2 + Acetyl-ACP  (cytosol)
   Genes: NZ_CP004387_1_1880070_1881305 or NZ_CP004387_1_2795694_2796902

46. (3R)-3-Hydroxybutanoyl-[acyl-carrier-protein] hydro-lyase (rxn05329_c0), EC 4.2.1.59, 4.2.1.58, 4.2.1.60, 4.2.1.61
   (R)-3-Hydroxybutanoyl-[acyl-carrier protein] => H2O + But-2-enoyl-[acyl-carrier protein]  (cytosol)
   Genes: NZ_CP004387_1_2736362_2735931 or NZ_CP004387_1_2795094_2795603
   KEGG R04428; MetaNetX MNXR94886

47. Butyryl-[acyl-carrier protein]:malonyl-CoA C-acyltransferase(decarboxylating, oxoacyl- and enoyl-reducing) (rxn05322_c0), EC 2.3.1.86
   H+ + NADH + But-2-enoyl-[acyl-carrier protein] => NAD + Butyryl-ACP  (cytosol)
   Genes: NZ_CP004387_1_1498145_1499656 or NZ_CP004387_1_2188191_2188967 or NZ_CP004387_1_2578796_2577306 or NZ_CP004387_1_4140380_4138749
   KEGG R04429; MetaNetX MNXR108883

48. 3-hydroxyacyl-[acyl-carrier-protein] dehydratase (n-C4:0) (rxn07981_c0), EC 4.2.1.59, 4.2.1.58, 4.2.1.60, 4.2.1.61
   (R)-3-Hydroxyacyl-[acyl-carrier protein] <=> H2O + But-2-enoyl-[acyl-carrier protein]  (cytosol)
   Genes: NZ_CP004387_1_2736362_2735931 or NZ_CP004387_1_2795094_2795603

49. (3R)-3-Hydroxybutanoyl-[acyl-carrier-protein] hydro-lyase (rxn05330_c0), EC 2.3.1.86
   D-3-Hydroxyhexanoyl-[acp] <=> H2O + (2E)-Hexenoyl-[acp]  (cytosol)
   Genes: NZ_CP004387_1_1498145_1499656 or NZ_CP004387_1_2578796_2577306 or NZ_CP004387_1_2736362_2735931 or NZ_CP004387_1_2795094_2795603 or NZ_CP004387_1_4140380_4138749
   KEGG R04954; MetaNetX MNXR94887

50. Hexanoyl-[acyl-carrier protein]:malonyl-CoA C-acyltransferase(decarboxylating, oxoacyl- and enoyl-reducing) (rxn05326_c0), EC 2.3.1.86
   H+ + NADH + (2E)-Hexenoyl-[acp] => NAD + Hexanoyl-ACP  (cytosol)
   Genes: NZ_CP004387_1_1498145_1499656 or NZ_CP004387_1_2188191_2188967 or NZ_CP004387_1_2578796_2577306 or NZ_CP004387_1_4140380_4138749
   KEGG R04955; MetaNetX MNXR109246

51. (3R)-3-Hydroxypalmitoyl-[acyl-carrier-protein] hydro-lyase (rxn05332_c0), EC 2.3.1.86
   R-3-hydroxypalmitoyl-acyl-carrierprotein- <=> H2O + (2E)-Hexadecenoyl-[acp]  (cytosol)
   Genes: NZ_CP004387_1_1498145_1499656 or NZ_CP004387_1_2578796_2577306 or NZ_CP004387_1_2736362_2735931 or NZ_CP004387_1_2795094_2795603 or NZ_CP004387_1_4140380_4138749
   KEGG R04544; MetaNetX MNXR94881

52. Hexadecanoyl-[acyl-carrier protein]:malonyl-CoA C-acyltransferase(decarboxylating, oxoacyl- and enoyl-reducing) (rxn05328_c0), EC 2.3.1.86
   H+ + NADH + (2E)-Hexadecenoyl-[acp] => NAD + hexadecanoyl-acp  (cytosol)
   Genes: NZ_CP004387_1_1498145_1499656 or NZ_CP004387_1_2188191_2188967 or NZ_CP004387_1_2578796_2577306 or NZ_CP004387_1_4140380_4138749
   KEGG R04969; MetaNetX MNXR109258

53. trans hexadecenoyl-[acp] reductase (rxn08392_c0), EC 1.3.1.9
   H+ + NADH + (2E)-Hexadecenoyl-[acp] => NAD + Palmitoyl-ACP  (cytosol)
   Genes: NZ_CP004387_1_2188191_2188967

54. (3R)-3-Hydroxybutanoyl-[acyl-carrier-protein] hydro-lyase (rxn05334_c0), EC 2.3.1.86
   (R)-3-Hydroxyoctanoyl-[acyl-carrier protein] => H2O + (2E)-Octenoyl-[acp]  (cytosol)
   Genes: NZ_CP004387_1_1498145_1499656 or NZ_CP004387_1_2578796_2577306 or NZ_CP004387_1_2736362_2735931 or NZ_CP004387_1_2795094_2795603 or NZ_CP004387_1_4140380_4138749
   KEGG R04537; MetaNetX MNXR94888

55. Octanoyl-[acyl-carrier protein]:malonyl-CoA C-acyltransferase(decarboxylating, oxoacyl- and enoyl-reducing) (rxn05325_c0), EC 2.3.1.86
   H+ + NADH + (2E)-Octenoyl-[acp] => NAD + Octanoyl-ACP  (cytosol)
   Genes: NZ_CP004387_1_1498145_1499656 or NZ_CP004387_1_2188191_2188967 or NZ_CP004387_1_2578796_2577306 or NZ_CP004387_1_4140380_4138749
   KEGG R04958; MetaNetX MNXR109249

56. (3R)-3-Hydroxypalmitoyl-[acyl-carrier-protein] hydro-lyase (rxn05335_c0), EC 2.3.1.86
   HMA <=> H2O + (2E)-Tetradecenoyl-[acp]  (cytosol)
   Genes: NZ_CP004387_1_1498145_1499656 or NZ_CP004387_1_2578796_2577306 or NZ_CP004387_1_2736362_2735931 or NZ_CP004387_1_2795094_2795603 or NZ_CP004387_1_4140380_4138749
   KEGG R04568; MetaNetX MNXR94879

57. Tetradecanoyl-[acyl-carrier protein]:malonyl-CoA C-acyltransferase(decarboxylating, oxoacyl- and enoyl-reducing) (rxn05323_c0), EC 2.3.1.86
   H+ + NADH + (2E)-Tetradecenoyl-[acp] => NAD + Myristoyl-ACP  (cytosol)
   Genes: NZ_CP004387_1_1498145_1499656 or NZ_CP004387_1_2188191_2188967 or NZ_CP004387_1_2578796_2577306 or NZ_CP004387_1_4140380_4138749
   KEGG R04966; MetaNetX MNXR109255

58. acyl-[acyl-carrier-protein]:NAD+ oxidoreductase (rxn05994_c0), EC 1.3.1.9
   H+ + NADH + trans-2,3-Dehydroacyl-[acyl-carrier protein] => NAD + Acyl-[acyl-carrier protein]  (cytosol)
   Genes: NZ_CP004387_1_2188191_2188967
   KEGG R01403; MetaNetX MNXR106970

59. S-Adenosyl-L-methionine:unsaturated-phospholipid methyltransferase (cyclizing) (rxn06373_c0), EC 2.1.1.79
   S-Adenosyl-L-methionine + Phospholipid olefinic fatty acid => H+ + S-Adenosyl-homocysteine + Phospholipid cyclopropane fatty acid  (cytosol)
   Genes: NZ_CP004387_1_3517807_3518859
   KEGG R03411; MetaNetX MNXR108154

60. (3R)-3-Hydroxypalmitoyl-[acyl-carrier protein] hydro-lyase (rxn06698_c0), EC 4.2.1.59, 4.2.1.58, 4.2.1.60, 4.2.1.61
   R-3-hydroxypalmitoyl-acyl-carrierprotein- <=> H2O + 2-Hexadecenoyl-[acyl-carrier protein]  (cytosol)
   Genes: NZ_CP004387_1_2736362_2735931 or NZ_CP004387_1_2795094_2795603

61. rxn07579 (rxn07579_c0), EC 1.3.1.9
   H+ + NADH + (2E)-Octadecenoyl-[acp] => NAD + Stearoyl-[acyl-carrier protein]  (cytosol)
   Genes: NZ_CP004387_1_2188191_2188967
   KEGG R07765; MetaNetX MNXR111353

62. cyclopropane fatty acid synthase (Phosphatidylethanolamine, n-C16:0) (rxn08206_c0), EC 2.1.1.79
   2 S-Adenosyl-L-methionine + phosphatidylethanolamine dihexadec-9enoyl => 3 H+ + 2 S-Adenosyl-homocysteine + cyclopropane phosphatidylethanolamine dihexadec-9,10-cyclo-anoyl  (cytosol)
   Genes: NZ_CP004387_1_3517807_3518859

63. cyclopropane fatty acid synthase (Phosphatidylglycerol, n-C16:0) (rxn08207_c0), EC 2.1.1.79
   2 S-Adenosyl-L-methionine + Phosphatidylglycerol dihexadec-9-enoyl => 2 H+ + 2 S-Adenosyl-homocysteine + cyclopropane phosphatidylglycerol dihexadec-9,10-cyclo-anoyl  (cytosol)
   Genes: NZ_CP004387_1_3517807_3518859

64. cyclopropane fatty acid synthase (Phosphatidylethanolamine, n-C18:0) (rxn08208_c0), EC 2.1.1.79
   2 S-Adenosyl-L-methionine + phosphatidylethanolamine dioctadec-11-enoyl => 3 H+ + 2 S-Adenosyl-homocysteine + cyclopropane phosphatidylethanolamine dioctadec-11,12-cyclo-anoyl  (cytosol)
   Genes: NZ_CP004387_1_3517807_3518859

65. cyclopropane fatty acid synthase (Phosphatidylglycerol, n-C18:0) (rxn08209_c0), EC 2.1.1.79
   2 S-Adenosyl-L-methionine + Phosphatidylglycerol dioctadec-11-enoyl => 2 H+ + 2 S-Adenosyl-homocysteine + cyclopropane phosphatidylglycerol dioctadec-11,12-cyclo-anoyl  (cytosol)
   Genes: NZ_CP004387_1_3517807_3518859

66. butanoyl-CoA:carbon-dioxide ligase (ADP-forming) (rxn14157_c0), EC 6.4.1.3
   4 H+ + ATP + H2CO3 + Butyryl-CoA => Phosphate + ADP + Ethylmalonyl-CoA  (cytosol)
   Genes: NZ_CP004387_1_1924425_1922467 and (NZ_CP004387_1_1926837_1925233 or NZ_CP004387_1_2286497_2287969)
   KEGG R08924; MetaNetX MNXR112415